Pyruvate metabolism in Faecalicatena contorta
Subsystem of 39482.0 (lanl/friendlyNets), a genome-scale metabolic model of Faecalicatena contorta. It holds 11 reactions and 27 genes.
The model file names no subsystems; reactions are grouped by the subsystem or pathway that their identifiers have in BiGG, VMH, KEGG or MetaCyc, so a group may be only a fragment of its pathway.

reaction | equation | compartment | EC | gene rule | PMID
oxaloacetate carboxy-lyase (pyruvate-forming) | Oxaloacetate + H+ => CO2 + Pyruvate | cytosol | 1.1.1.38, 1.1.1.40, 4.1.1.112 | MWG26_RS10895 [WP_025657537.1] or WP_050642361.1 | -
(R)-Lactate:NAD+ oxidoreductase | D-Lactate + NAD <=> NADH + Pyruvate + H+ | cytosol | 1.1.1.28 | WP_055154908.1 | -
(S)-Lactate:ferricytochrome-c 2-oxidoreductase | 2 Cytochrome c3+ + L-Lactate <=> 2 Cytochrome c2+ + Pyruvate + 2 H+ | cytosol | 1.1.2.3 | WP_050642139.1 | -
ATP:pyruvate,phosphate phosphotransferase | ATP + Phosphate + Pyruvate => PPi + AMP + Phosphoenolpyruvate + 2 H+ | cytosol | 2.7.9.1 | WP_050641469.1 | -
(R)-Lactaldehyde:NAD+ oxidoreductase | D-Lactaldehyde + NAD <=> NADH + H+ + 2-Oxopropanal | cytosol | 1.1.1.21, 1.1.1.78, 1.1.1.79 | WP_055150538.1 or WP_055150538.1 | -
(R)-S-Lactoylglutathione methylglyoxal-lyase (isomerizing) | (R)-S-Lactoylglutathione <=> GSH + 2-Oxopropanal | cytosol | 4.4.1.5 | WP_050638718.1 | -
(S)-lactaldehyde:NAD+ oxidoreductase | L-Lactaldehyde + H2O + NAD <=> NADH + 2 H+ + L-Lactate | cytosol | 1.2.1.-, 1.2.1.21, 1.2.1.22 | WP_055151227.1 | -
Acetyl phosphate phosphohydrolase | H2O + Acetylphosphate => Phosphate + Acetate + H+ | cytosol | 3.6.1.7 | WP_055153619.1 | -
(S)-Malate:NADP+ oxidoreductase(oxaloacetate-decarboxylating) | NADP + L-Malate => NADPH + CO2 + Pyruvate | cytosol | 1.1.1.40 | WP_050641871.1 or WP_055154148.1 | -
(R)-S-Lactoylglutathione hydrolase | (R)-S-Lactoylglutathione + H2O => GSH + H+ + D-Lactate | cytosol | 3.1.2.6 | WP_055154594.1 | -
Acetyl-CoA:formate C-acetyltransferase | Acetyl-CoA + Formate => CoA + Pyruvate | cytosol | 2.3.1.54 | WP_050642264.1 or WP_055155063.1 or WP_055150931.1 or WP_055153623.1 or WP_174518409.1 or WP_055153290.1 or WP_055150547.1 or WP_055154843.1 or WP_055154451.1 or WP_050640907.1 or MWG26_RS17945 [WP_025656222.1] or WP_129878738.1 or WP_050640129.1 or WP_055153851.1 or WP_055154960.1 | -